Helicobacter pylori J99 SEED model (ModelSEED/ProjectNotebooks): Biotin biosynthesis
Organism: Helicobacter pylori J99
4 reactions and 4 genes.

reaction | equation | compartment | EC | gene rule | PMID
6-Carboxyhexanoyl-CoA:L-alanine C-carboxyhexanoyltransferase | L-Alanine + H+ + Pimeloyl-CoA => CoA + CO2 + 8-Amino-7-oxononanoate | cytosol | 2.3.1.47 | peg.541 | -
S-Adenosyl-L-methionine:8-amino-7-oxononanoate aminotransferase | S-Adenosyl-L-methionine + 8-Amino-7-oxononanoate <=> 7-8-Diaminononanoate + S-Adenosyl-4-methylthio-2-oxobutanoate | cytosol | 2.6.1.62 | peg.906 | -
7,8-Diaminononanoate:carbon-dioxide cyclo-ligase | ATP + CO2 + 7-8-Diaminononanoate => ADP + Phosphate + 3 H+ + Dethiobiotin | cytosol | 6.3.3.3 | peg.25 | -
Biotin:CoA ligase (AMP-forming) | PPi + Biotinyl-5-AMP => ATP + H+ + BIOT | cytosol | 6.2.1.11 | peg.1063 | -